Glycerol-3-phosphate dehydrogenase [NAD(+)], cytoplasmic (gene GPD1, UniProt P21695, HMDBP00837, locus 12q12-q13); also called GPD-C, GPDH-C (part 15 of 162)

Organism: Homo sapiens

Pathways
Cardiolipin Biosynthesis CL(22:5(7Z,10Z,13Z,16Z,19Z)/18:0/22:6(4Z,7Z,10Z,13Z,16Z,19Z)/18:0) (SMP30075); Cardiolipin Biosynthesis CL(22:5(7Z,10Z,13Z,16Z,19Z)/18:0/22:6(4Z,7Z,10Z,13Z,16Z,19Z)/22:5(4Z,7Z,10Z,13Z,16Z)) (SMP30076); Cardiolipin Biosynthesis CL(22:5(7Z,10Z,13Z,16Z,19Z)/18:0/22:6(4Z,7Z,10Z,13Z,16Z,19Z)/22:5(7Z,10Z,13Z,16Z,19Z)) (SMP30077); Cardiolipin Biosynthesis CL(22:5(7Z,10Z,13Z,16Z,19Z)/18:0/22:6(4Z,7Z,10Z,13Z,16Z,19Z)/22:6(4Z,7Z,10Z,13Z,16Z,19Z)) (SMP30078); Cardiolipin Biosynthesis CL(22:5(7Z,10Z,13Z,16Z,19Z)/18:1(11Z)/22:5(7Z,10Z,13Z,16Z,19Z)/18:1(11Z)) (SMP30079); Cardiolipin Biosynthesis CL(22:5(7Z,10Z,13Z,16Z,19Z)/18:1(11Z)/22:5(7Z,10Z,13Z,16Z,19Z)/18:1(9Z)) (SMP30080); Cardiolipin Biosynthesis CL(22:5(7Z,10Z,13Z,16Z,19Z)/18:1(11Z)/22:5(7Z,10Z,13Z,16Z,19Z)/18:2(9Z,12Z)) (SMP30081); Cardiolipin Biosynthesis CL(22:5(7Z,10Z,13Z,16Z,19Z)/18:1(11Z)/22:5(7Z,10Z,13Z,16Z,19Z)/20:4(5Z,8Z,11Z,14Z)) (SMP30082); Cardiolipin Biosynthesis CL(22:5(7Z,10Z,13Z,16Z,19Z)/18:1(11Z)/22:5(7Z,10Z,13Z,16Z,19Z)/22:5(4Z,7Z,10Z,13Z,16Z)) (SMP30083); Cardiolipin Biosynthesis CL(22:5(7Z,10Z,13Z,16Z,19Z)/18:1(11Z)/22:5(7Z,10Z,13Z,16Z,19Z)/22:5(7Z,10Z,13Z,16Z,19Z)) (SMP30084); Cardiolipin Biosynthesis CL(22:5(7Z,10Z,13Z,16Z,19Z)/18:1(11Z)/22:5(7Z,10Z,13Z,16Z,19Z)/22:6(4Z,7Z,10Z,13Z,16Z,19Z)) (SMP30085); Cardiolipin Biosynthesis CL(22:5(7Z,10Z,13Z,16Z,19Z)/18:1(11Z)/22:6(4Z,7Z,10Z,13Z,16Z,19Z)/18:1(11Z)) (SMP30086); Cardiolipin Biosynthesis CL(22:5(7Z,10Z,13Z,16Z,19Z)/18:1(11Z)/22:6(4Z,7Z,10Z,13Z,16Z,19Z)/18:1(9Z)) (SMP30087); Cardiolipin Biosynthesis CL(22:5(7Z,10Z,13Z,16Z,19Z)/18:1(11Z)/22:6(4Z,7Z,10Z,13Z,16Z,19Z)/22:5(4Z,7Z,10Z,13Z,16Z)) (SMP30088); Cardiolipin Biosynthesis CL(22:5(7Z,10Z,13Z,16Z,19Z)/18:1(11Z)/22:6(4Z,7Z,10Z,13Z,16Z,19Z)/22:5(7Z,10Z,13Z,16Z,19Z)) (SMP30089); Cardiolipin Biosynthesis CL(22:5(7Z,10Z,13Z,16Z,19Z)/18:1(11Z)/22:6(4Z,7Z,10Z,13Z,16Z,19Z)/22:6(4Z,7Z,10Z,13Z,16Z,19Z)) (SMP30090); Cardiolipin Biosynthesis CL(22:5(7Z,10Z,13Z,16Z,19Z)/18:1(9Z)/22:5(7Z,10Z,13Z,16Z,19Z)/18:1(9Z)) (SMP30091); Cardiolipin Biosynthesis CL(22:5(7Z,10Z,13Z,16Z,19Z)/18:1(9Z)/22:5(7Z,10Z,13Z,16Z,19Z)/18:2(9Z,12Z)) (SMP30092); Cardiolipin Biosynthesis CL(22:5(7Z,10Z,13Z,16Z,19Z)/18:1(9Z)/22:5(7Z,10Z,13Z,16Z,19Z)/20:4(5Z,8Z,11Z,14Z)) (SMP30093); Cardiolipin Biosynthesis CL(22:5(7Z,10Z,13Z,16Z,19Z)/18:1(9Z)/22:5(7Z,10Z,13Z,16Z,19Z)/22:5(4Z,7Z,10Z,13Z,16Z)) (SMP30094); Cardiolipin Biosynthesis CL(22:5(7Z,10Z,13Z,16Z,19Z)/18:1(9Z)/22:5(7Z,10Z,13Z,16Z,19Z)/22:5(7Z,10Z,13Z,16Z,19Z)) (SMP30095); Cardiolipin Biosynthesis CL(22:5(7Z,10Z,13Z,16Z,19Z)/18:1(9Z)/22:5(7Z,10Z,13Z,16Z,19Z)/22:6(4Z,7Z,10Z,13Z,16Z,19Z)) (SMP30096); Cardiolipin Biosynthesis CL(22:5(7Z,10Z,13Z,16Z,19Z)/18:1(9Z)/22:6(4Z,7Z,10Z,13Z,16Z,19Z)/18:1(11Z)) (SMP30097); Cardiolipin Biosynthesis CL(22:5(7Z,10Z,13Z,16Z,19Z)/18:1(9Z)/22:6(4Z,7Z,10Z,13Z,16Z,19Z)/18:1(9Z)) (SMP30098); Cardiolipin Biosynthesis CL(22:5(7Z,10Z,13Z,16Z,19Z)/18:1(9Z)/22:6(4Z,7Z,10Z,13Z,16Z,19Z)/22:5(4Z,7Z,10Z,13Z,16Z)) (SMP30099); Cardiolipin Biosynthesis CL(22:5(7Z,10Z,13Z,16Z,19Z)/18:1(9Z)/22:6(4Z,7Z,10Z,13Z,16Z,19Z)/22:5(7Z,10Z,13Z,16Z,19Z)) (SMP30100); Cardiolipin Biosynthesis CL(22:5(7Z,10Z,13Z,16Z,19Z)/18:1(9Z)/22:6(4Z,7Z,10Z,13Z,16Z,19Z)/22:6(4Z,7Z,10Z,13Z,16Z,19Z)) (SMP30101); Cardiolipin Biosynthesis CL(22:5(7Z,10Z,13Z,16Z,19Z)/18:2(9Z,12Z)/18:2(9Z,12Z)/18:1(11Z)) (SMP30102); Cardiolipin Biosynthesis CL(22:5(7Z,10Z,13Z,16Z,19Z)/18:2(9Z,12Z)/18:2(9Z,12Z)/18:1(9Z)) (SMP30103); Cardiolipin Biosynthesis CL(22:5(7Z,10Z,13Z,16Z,19Z)/18:2(9Z,12Z)/22:5(7Z,10Z,13Z,16Z,19Z)/18:2(9Z,12Z)) (SMP30104); Cardiolipin Biosynthesis CL(22:5(7Z,10Z,13Z,16Z,19Z)/18:2(9Z,12Z)/22:5(7Z,10Z,13Z,16Z,19Z)/20:4(5Z,8Z,11Z,14Z)) (SMP30105); Cardiolipin Biosynthesis CL(22:5(7Z,10Z,13Z,16Z,19Z)/18:2(9Z,12Z)/22:5(7Z,10Z,13Z,16Z,19Z)/22:5(4Z,7Z,10Z,13Z,16Z)) (SMP30106); Cardiolipin Biosynthesis CL(22:5(7Z,10Z,13Z,16Z,19Z)/18:2(9Z,12Z)/22:5(7Z,10Z,13Z,16Z,19Z)/22:5(7Z,10Z,13Z,16Z,19Z)) (SMP30107); Cardiolipin Biosynthesis CL(22:5(7Z,10Z,13Z,16Z,19Z)/18:2(9Z,12Z)/22:5(7Z,10Z,13Z,16Z,19Z)/22:6(4Z,7Z,10Z,13Z,16Z,19Z)) (SMP30108); Cardiolipin Biosynthesis CL(22:5(7Z,10Z,13Z,16Z,19Z)/18:2(9Z,12Z)/22:6(4Z,7Z,10Z,13Z,16Z,19Z)/18:2(9Z,12Z)) (SMP30109); Cardiolipin Biosynthesis CL(22:5(7Z,10Z,13Z,16Z,19Z)/18:2(9Z,12Z)/22:6(4Z,7Z,10Z,13Z,16Z,19Z)/22:5(4Z,7Z,10Z,13Z,16Z)) (SMP30110); Cardiolipin Biosynthesis CL(22:5(7Z,10Z,13Z,16Z,19Z)/18:2(9Z,12Z)/22:6(4Z,7Z,10Z,13Z,16Z,19Z)/22:5(7Z,10Z,13Z,16Z,19Z)) (SMP30111); Cardiolipin Biosynthesis CL(22:5(7Z,10Z,13Z,16Z,19Z)/18:2(9Z,12Z)/22:6(4Z,7Z,10Z,13Z,16Z,19Z)/22:6(4Z,7Z,10Z,13Z,16Z,19Z)) (SMP30112); Cardiolipin Biosynthesis CL(22:5(7Z,10Z,13Z,16Z,19Z)/20:4(5Z,8Z,11Z,14Z)/22:5(7Z,10Z,13Z,16Z,19Z)/20:4(5Z,8Z,11Z,14Z)) (SMP30113); Cardiolipin Biosynthesis CL(22:5(7Z,10Z,13Z,16Z,19Z)/20:4(5Z,8Z,11Z,14Z)/22:5(7Z,10Z,13Z,16Z,19Z)/22:5(4Z,7Z,10Z,13Z,16Z)) (SMP30114); Cardiolipin Biosynthesis CL(22:5(7Z,10Z,13Z,16Z,19Z)/20:4(5Z,8Z,11Z,14Z)/22:5(7Z,10Z,13Z,16Z,19Z)/22:5(7Z,10Z,13Z,16Z,19Z)) (SMP30115); Cardiolipin Biosynthesis CL(22:5(7Z,10Z,13Z,16Z,19Z)/20:4(5Z,8Z,11Z,14Z)/22:5(7Z,10Z,13Z,16Z,19Z)/22:6(4Z,7Z,10Z,13Z,16Z,19Z)) (SMP30116); Cardiolipin Biosynthesis CL(22:5(7Z,10Z,13Z,16Z,19Z)/20:4(5Z,8Z,11Z,14Z)/22:6(4Z,7Z,10Z,13Z,16Z,19Z)/20:4(5Z,8Z,11Z,14Z)) (SMP30117); Cardiolipin Biosynthesis CL(22:5(7Z,10Z,13Z,16Z,19Z)/20:4(5Z,8Z,11Z,14Z)/22:6(4Z,7Z,10Z,13Z,16Z,19Z)/22:5(4Z,7Z,10Z,13Z,16Z)) (SMP30118); Cardiolipin Biosynthesis CL(22:5(7Z,10Z,13Z,16Z,19Z)/20:4(5Z,8Z,11Z,14Z)/22:6(4Z,7Z,10Z,13Z,16Z,19Z)/22:5(7Z,10Z,13Z,16Z,19Z)) (SMP30119); Cardiolipin Biosynthesis CL(22:5(7Z,10Z,13Z,16Z,19Z)/20:4(5Z,8Z,11Z,14Z)/22:6(4Z,7Z,10Z,13Z,16Z,19Z)/22:6(4Z,7Z,10Z,13Z,16Z,19Z)) (SMP30120); Cardiolipin Biosynthesis CL(22:5(7Z,10Z,13Z,16Z,19Z)/22:5(4Z,7Z,10Z,13Z,16Z)/22:5(7Z,10Z,13Z,16Z,19Z)/22:5(4Z,7Z,10Z,13Z,16Z)) (SMP30121); Cardiolipin Biosynthesis CL(22:5(7Z,10Z,13Z,16Z,19Z)/22:5(4Z,7Z,10Z,13Z,16Z)/22:5(7Z,10Z,13Z,16Z,19Z)/22:5(7Z,10Z,13Z,16Z,19Z)) (SMP30122); Cardiolipin Biosynthesis CL(22:5(7Z,10Z,13Z,16Z,19Z)/22:5(4Z,7Z,10Z,13Z,16Z)/22:5(7Z,10Z,13Z,16Z,19Z)/22:6(4Z,7Z,10Z,13Z,16Z,19Z)) (SMP30123); Cardiolipin Biosynthesis CL(22:5(7Z,10Z,13Z,16Z,19Z)/22:5(4Z,7Z,10Z,13Z,16Z)/22:6(4Z,7Z,10Z,13Z,16Z,19Z)/16:0) (SMP30124); Cardiolipin Biosynthesis CL(22:5(7Z,10Z,13Z,16Z,19Z)/22:5(4Z,7Z,10Z,13Z,16Z)/22:6(4Z,7Z,10Z,13Z,16Z,19Z)/16:1(9Z)) (SMP30125); Cardiolipin Biosynthesis CL(22:5(7Z,10Z,13Z,16Z,19Z)/22:5(4Z,7Z,10Z,13Z,16Z)/22:6(4Z,7Z,10Z,13Z,16Z,19Z)/18:0) (SMP30126); Cardiolipin Biosynthesis CL(22:5(7Z,10Z,13Z,16Z,19Z)/22:5(4Z,7Z,10Z,13Z,16Z)/22:6(4Z,7Z,10Z,13Z,16Z,19Z)/18:1(11Z)) (SMP30127); Cardiolipin Biosynthesis CL(22:5(7Z,10Z,13Z,16Z,19Z)/22:5(4Z,7Z,10Z,13Z,16Z)/22:6(4Z,7Z,10Z,13Z,16Z,19Z)/18:1(9Z)) (SMP30128); Cardiolipin Biosynthesis CL(22:5(7Z,10Z,13Z,16Z,19Z)/22:5(4Z,7Z,10Z,13Z,16Z)/22:6(4Z,7Z,10Z,13Z,16Z,19Z)/18:2(9Z,12Z)) (SMP30129); Cardiolipin Biosynthesis CL(22:5(7Z,10Z,13Z,16Z,19Z)/22:5(4Z,7Z,10Z,13Z,16Z)/22:6(4Z,7Z,10Z,13Z,16Z,19Z)/20:4(5Z,8Z,11Z,14Z)) (SMP30130); Cardiolipin Biosynthesis CL(22:5(7Z,10Z,13Z,16Z,19Z)/22:5(4Z,7Z,10Z,13Z,16Z)/22:6(4Z,7Z,10Z,13Z,16Z,19Z)/22:5(4Z,7Z,10Z,13Z,16Z)) (SMP30131); Cardiolipin Biosynthesis CL(22:5(7Z,10Z,13Z,16Z,19Z)/22:5(4Z,7Z,10Z,13Z,16Z)/22:6(4Z,7Z,10Z,13Z,16Z,19Z)/22:5(7Z,10Z,13Z,16Z,19Z)) (SMP30132); Cardiolipin Biosynthesis CL(22:5(7Z,10Z,13Z,16Z,19Z)/22:5(4Z,7Z,10Z,13Z,16Z)/22:6(4Z,7Z,10Z,13Z,16Z,19Z)/22:6(4Z,7Z,10Z,13Z,16Z,19Z)) (SMP30133); Cardiolipin Biosynthesis CL(22:5(7Z,10Z,13Z,16Z,19Z)/22:5(7Z,10Z,13Z,16Z,19Z)/22:5(7Z,10Z,13Z,16Z,19Z)/22:5(7Z,10Z,13Z,16Z,19Z)) (SMP30134); Cardiolipin Biosynthesis CL(22:5(7Z,10Z,13Z,16Z,19Z)/22:5(7Z,10Z,13Z,16Z,19Z)/22:5(7Z,10Z,13Z,16Z,19Z)/22:6(4Z,7Z,10Z,13Z,16Z,19Z)) (SMP30135); Cardiolipin Biosynthesis CL(22:5(7Z,10Z,13Z,16Z,19Z)/22:5(7Z,10Z,13Z,16Z,19Z)/22:6(4Z,7Z,10Z,13Z,16Z,19Z)/16:0) (SMP30136); Cardiolipin Biosynthesis CL(22:5(7Z,10Z,13Z,16Z,19Z)/22:5(7Z,10Z,13Z,16Z,19Z)/22:6(4Z,7Z,10Z,13Z,16Z,19Z)/16:1(9Z)) (SMP30137); Cardiolipin Biosynthesis CL(22:5(7Z,10Z,13Z,16Z,19Z)/22:5(7Z,10Z,13Z,16Z,19Z)/22:6(4Z,7Z,10Z,13Z,16Z,19Z)/18:0) (SMP30138); Cardiolipin Biosynthesis CL(22:5(7Z,10Z,13Z,16Z,19Z)/22:5(7Z,10Z,13Z,16Z,19Z)/22:6(4Z,7Z,10Z,13Z,16Z,19Z)/18:1(11Z)) (SMP30139); Cardiolipin Biosynthesis CL(22:5(7Z,10Z,13Z,16Z,19Z)/22:5(7Z,10Z,13Z,16Z,19Z)/22:6(4Z,7Z,10Z,13Z,16Z,19Z)/18:1(9Z)) (SMP30140); Cardiolipin Biosynthesis CL(22:5(7Z,10Z,13Z,16Z,19Z)/22:5(7Z,10Z,13Z,16Z,19Z)/22:6(4Z,7Z,10Z,13Z,16Z,19Z)/18:2(9Z,12Z)) (SMP30141); Cardiolipin Biosynthesis CL(22:5(7Z,10Z,13Z,16Z,19Z)/22:5(7Z,10Z,13Z,16Z,19Z)/22:6(4Z,7Z,10Z,13Z,16Z,19Z)/20:4(5Z,8Z,11Z,14Z)) (SMP30142); Cardiolipin Biosynthesis CL(22:5(7Z,10Z,13Z,16Z,19Z)/22:5(7Z,10Z,13Z,16Z,19Z)/22:6(4Z,7Z,10Z,13Z,16Z,19Z)/22:5(4Z,7Z,10Z,13Z,16Z)) (SMP30143); Cardiolipin Biosynthesis CL(22:5(7Z,10Z,13Z,16Z,19Z)/22:5(7Z,10Z,13Z,16Z,19Z)/22:6(4Z,7Z,10Z,13Z,16Z,19Z)/22:5(7Z,10Z,13Z,16Z,19Z)) (SMP30144); Cardiolipin Biosynthesis CL(22:5(7Z,10Z,13Z,16Z,19Z)/22:5(7Z,10Z,13Z,16Z,19Z)/22:6(4Z,7Z,10Z,13Z,16Z,19Z)/22:6(4Z,7Z,10Z,13Z,16Z,19Z)) (SMP30145); Cardiolipin Biosynthesis CL(22:5(7Z,10Z,13Z,16Z,19Z)/22:6(4Z,7Z,10Z,13Z,16Z,19Z)/22:5(7Z,10Z,13Z,16Z,19Z)/22:6(4Z,7Z,10Z,13Z,16Z,19Z)) (SMP30146); Cardiolipin Biosynthesis CL(22:5(7Z,10Z,13Z,16Z,19Z)/22:6(4Z,7Z,10Z,13Z,16Z,19Z)/22:6(4Z,7Z,10Z,13Z,16Z,19Z)/16:0) (SMP30147); Cardiolipin Biosynthesis CL(22:5(7Z,10Z,13Z,16Z,19Z)/22:6(4Z,7Z,10Z,13Z,16Z,19Z)/22:6(4Z,7Z,10Z,13Z,16Z,19Z)/16:1(9Z)) (SMP30148); Cardiolipin Biosynthesis CL(22:5(7Z,10Z,13Z,16Z,19Z)/22:6(4Z,7Z,10Z,13Z,16Z,19Z)/22:6(4Z,7Z,10Z,13Z,16Z,19Z)/18:0) (SMP30149); Cardiolipin Biosynthesis CL(22:5(7Z,10Z,13Z,16Z,19Z)/22:6(4Z,7Z,10Z,13Z,16Z,19Z)/22:6(4Z,7Z,10Z,13Z,16Z,19Z)/18:1(11Z)) (SMP30150); Cardiolipin Biosynthesis CL(22:5(7Z,10Z,13Z,16Z,19Z)/22:6(4Z,7Z,10Z,13Z,16Z,19Z)/22:6(4Z,7Z,10Z,13Z,16Z,19Z)/18:1(9Z)) (SMP30151); Cardiolipin Biosynthesis CL(22:5(7Z,10Z,13Z,16Z,19Z)/22:6(4Z,7Z,10Z,13Z,16Z,19Z)/22:6(4Z,7Z,10Z,13Z,16Z,19Z)/18:2(9Z,12Z)) (SMP30152); Cardiolipin Biosynthesis CL(22:5(7Z,10Z,13Z,16Z,19Z)/22:6(4Z,7Z,10Z,13Z,16Z,19Z)/22:6(4Z,7Z,10Z,13Z,16Z,19Z)/20:4(5Z,8Z,11Z,14Z)) (SMP30153); Cardiolipin Biosynthesis CL(22:5(7Z,10Z,13Z,16Z,19Z)/22:6(4Z,7Z,10Z,13Z,16Z,19Z)/22:6(4Z,7Z,10Z,13Z,16Z,19Z)/22:5(4Z,7Z,10Z,13Z,16Z)) (SMP30154); Cardiolipin Biosynthesis CL(22:5(7Z,10Z,13Z,16Z,19Z)/22:6(4Z,7Z,10Z,13Z,16Z,19Z)/22:6(4Z,7Z,10Z,13Z,16Z,19Z)/22:5(7Z,10Z,13Z,16Z,19Z)) (SMP30155); Cardiolipin Biosynthesis CL(22:5(7Z,10Z,13Z,16Z,19Z)/22:6(4Z,7Z,10Z,13Z,16Z,19Z)/22:6(4Z,7Z,10Z,13Z,16Z,19Z)/22:6(4Z,7Z,10Z,13Z,16Z,19Z)) (SMP30156); Cardiolipin Biosynthesis CL(22:6(4Z,7Z,10Z,13Z,16Z,19Z)/16:0/22:6(4Z,7Z,10Z,13Z,16Z,19Z)/16:0) (SMP30157); Cardiolipin Biosynthesis CL(22:6(4Z,7Z,10Z,13Z,16Z,19Z)/16:0/22:6(4Z,7Z,10Z,13Z,16Z,19Z)/16:1(9Z)) (SMP30158); Cardiolipin Biosynthesis CL(22:6(4Z,7Z,10Z,13Z,16Z,19Z)/16:0/22:6(4Z,7Z,10Z,13Z,16Z,19Z)/18:0) (SMP30159); Cardiolipin Biosynthesis CL(22:6(4Z,7Z,10Z,13Z,16Z,19Z)/16:0/22:6(4Z,7Z,10Z,13Z,16Z,19Z)/18:1(11Z)) (SMP30160); Cardiolipin Biosynthesis CL(22:6(4Z,7Z,10Z,13Z,16Z,19Z)/16:0/22:6(4Z,7Z,10Z,13Z,16Z,19Z)/18:1(9Z)) (SMP30161); Cardiolipin Biosynthesis CL(22:6(4Z,7Z,10Z,13Z,16Z,19Z)/16:0/22:6(4Z,7Z,10Z,13Z,16Z,19Z)/18:2(9Z,12Z)) (SMP30162); Cardiolipin Biosynthesis CL(22:6(4Z,7Z,10Z,13Z,16Z,19Z)/16:0/22:6(4Z,7Z,10Z,13Z,16Z,19Z)/20:4(5Z,8Z,11Z,14Z)) (SMP30163); Cardiolipin Biosynthesis CL(22:6(4Z,7Z,10Z,13Z,16Z,19Z)/16:0/22:6(4Z,7Z,10Z,13Z,16Z,19Z)/22:5(4Z,7Z,10Z,13Z,16Z)) (SMP30164); Cardiolipin Biosynthesis CL(22:6(4Z,7Z,10Z,13Z,16Z,19Z)/16:0/22:6(4Z,7Z,10Z,13Z,16Z,19Z)/22:5(7Z,10Z,13Z,16Z,19Z)) (SMP30165); Cardiolipin Biosynthesis CL(22:6(4Z,7Z,10Z,13Z,16Z,19Z)/16:0/22:6(4Z,7Z,10Z,13Z,16Z,19Z)/22:6(4Z,7Z,10Z,13Z,16Z,19Z)) (SMP30166); Cardiolipin Biosynthesis CL(22:6(4Z,7Z,10Z,13Z,16Z,19Z)/16:1(9Z)/22:6(4Z,7Z,10Z,13Z,16Z,19Z)/16:1(9Z)) (SMP30167); Cardiolipin Biosynthesis CL(22:6(4Z,7Z,10Z,13Z,16Z,19Z)/16:1(9Z)/22:6(4Z,7Z,10Z,13Z,16Z,19Z)/18:1(11Z)) (SMP30168); Cardiolipin Biosynthesis CL(22:6(4Z,7Z,10Z,13Z,16Z,19Z)/16:1(9Z)/22:6(4Z,7Z,10Z,13Z,16Z,19Z)/18:1(9Z)) (SMP30169); Cardiolipin Biosynthesis CL(22:6(4Z,7Z,10Z,13Z,16Z,19Z)/16:1(9Z)/22:6(4Z,7Z,10Z,13Z,16Z,19Z)/18:2(9Z,12Z)) (SMP30170); Cardiolipin Biosynthesis CL(22:6(4Z,7Z,10Z,13Z,16Z,19Z)/16:1(9Z)/22:6(4Z,7Z,10Z,13Z,16Z,19Z)/20:4(5Z,8Z,11Z,14Z)) (SMP30171); Cardiolipin Biosynthesis CL(22:6(4Z,7Z,10Z,13Z,16Z,19Z)/16:1(9Z)/22:6(4Z,7Z,10Z,13Z,16Z,19Z)/22:5(4Z,7Z,10Z,13Z,16Z)) (SMP30172); Cardiolipin Biosynthesis CL(22:6(4Z,7Z,10Z,13Z,16Z,19Z)/16:1(9Z)/22:6(4Z,7Z,10Z,13Z,16Z,19Z)/22:5(7Z,10Z,13Z,16Z,19Z)) (SMP30173); Cardiolipin Biosynthesis CL(22:6(4Z,7Z,10Z,13Z,16Z,19Z)/16:1(9Z)/22:6(4Z,7Z,10Z,13Z,16Z,19Z)/22:6(4Z,7Z,10Z,13Z,16Z,19Z)) (SMP30174); Cardiolipin Biosynthesis CL(22:6(4Z,7Z,10Z,13Z,16Z,19Z)/18:0/22:6(4Z,7Z,10Z,13Z,16Z,19Z)/16:1(9Z)) (SMP30175); Cardiolipin Biosynthesis CL(22:6(4Z,7Z,10Z,13Z,16Z,19Z)/18:0/22:6(4Z,7Z,10Z,13Z,16Z,19Z)/18:0) (SMP30176); Cardiolipin Biosynthesis CL(22:6(4Z,7Z,10Z,13Z,16Z,19Z)/18:0/22:6(4Z,7Z,10Z,13Z,16Z,19Z)/18:1(11Z)) (SMP30177); Cardiolipin Biosynthesis CL(22:6(4Z,7Z,10Z,13Z,16Z,19Z)/18:0/22:6(4Z,7Z,10Z,13Z,16Z,19Z)/18:1(9Z)) (SMP30178); Cardiolipin Biosynthesis CL(22:6(4Z,7Z,10Z,13Z,16Z,19Z)/18:0/22:6(4Z,7Z,10Z,13Z,16Z,19Z)/18:2(9Z,12Z)) (SMP30179); Cardiolipin Biosynthesis CL(22:6(4Z,7Z,10Z,13Z,16Z,19Z)/18:0/22:6(4Z,7Z,10Z,13Z,16Z,19Z)/20:4(5Z,8Z,11Z,14Z)) (SMP30180); Cardiolipin Biosynthesis CL(22:6(4Z,7Z,10Z,13Z,16Z,19Z)/18:0/22:6(4Z,7Z,10Z,13Z,16Z,19Z)/22:5(4Z,7Z,10Z,13Z,16Z)) (SMP30181); Cardiolipin Biosynthesis CL(22:6(4Z,7Z,10Z,13Z,16Z,19Z)/18:0/22:6(4Z,7Z,10Z,13Z,16Z,19Z)/22:5(7Z,10Z,13Z,16Z,19Z)) (SMP30182); Cardiolipin Biosynthesis CL(22:6(4Z,7Z,10Z,13Z,16Z,19Z)/18:0/22:6(4Z,7Z,10Z,13Z,16Z,19Z)/22:6(4Z,7Z,10Z,13Z,16Z,19Z)) (SMP30183); Cardiolipin Biosynthesis CL(22:6(4Z,7Z,10Z,13Z,16Z,19Z)/18:1(11Z)/22:6(4Z,7Z,10Z,13Z,16Z,19Z)/18:1(11Z)) (SMP30184); Cardiolipin Biosynthesis CL(22:6(4Z,7Z,10Z,13Z,16Z,19Z)/18:1(11Z)/22:6(4Z,7Z,10Z,13Z,16Z,19Z)/18:1(9Z)) (SMP30185); Cardiolipin Biosynthesis CL(22:6(4Z,7Z,10Z,13Z,16Z,19Z)/18:1(11Z)/22:6(4Z,7Z,10Z,13Z,16Z,19Z)/18:2(9Z,12Z)) (SMP30186); Cardiolipin Biosynthesis CL(22:6(4Z,7Z,10Z,13Z,16Z,19Z)/18:1(11Z)/22:6(4Z,7Z,10Z,13Z,16Z,19Z)/20:4(5Z,8Z,11Z,14Z)) (SMP30187); Cardiolipin Biosynthesis CL(22:6(4Z,7Z,10Z,13Z,16Z,19Z)/18:1(11Z)/22:6(4Z,7Z,10Z,13Z,16Z,19Z)/22:5(4Z,7Z,10Z,13Z,16Z)) (SMP30188); Cardiolipin Biosynthesis CL(22:6(4Z,7Z,10Z,13Z,16Z,19Z)/18:1(11Z)/22:6(4Z,7Z,10Z,13Z,16Z,19Z)/22:5(7Z,10Z,13Z,16Z,19Z)) (SMP30189); Cardiolipin Biosynthesis CL(22:6(4Z,7Z,10Z,13Z,16Z,19Z)/18:1(11Z)/22:6(4Z,7Z,10Z,13Z,16Z,19Z)/22:6(4Z,7Z,10Z,13Z,16Z,19Z)) (SMP30190); Cardiolipin Biosynthesis CL(22:6(4Z,7Z,10Z,13Z,16Z,19Z)/18:1(9Z)/22:6(4Z,7Z,10Z,13Z,16Z,19Z)/18:1(9Z)) (SMP30191); Cardiolipin Biosynthesis CL(22:6(4Z,7Z,10Z,13Z,16Z,19Z)/18:1(9Z)/22:6(4Z,7Z,10Z,13Z,16Z,19Z)/18:2(9Z,12Z)) (SMP30192); Cardiolipin Biosynthesis CL(22:6(4Z,7Z,10Z,13Z,16Z,19Z)/18:1(9Z)/22:6(4Z,7Z,10Z,13Z,16Z,19Z)/20:4(5Z,8Z,11Z,14Z)) (SMP30193); Cardiolipin Biosynthesis CL(22:6(4Z,7Z,10Z,13Z,16Z,19Z)/18:1(9Z)/22:6(4Z,7Z,10Z,13Z,16Z,19Z)/22:5(4Z,7Z,10Z,13Z,16Z)) (SMP30194); Cardiolipin Biosynthesis CL(22:6(4Z,7Z,10Z,13Z,16Z,19Z)/18:1(9Z)/22:6(4Z,7Z,10Z,13Z,16Z,19Z)/22:5(7Z,10Z,13Z,16Z,19Z)) (SMP30195); Cardiolipin Biosynthesis CL(22:6(4Z,7Z,10Z,13Z,16Z,19Z)/18:1(9Z)/22:6(4Z,7Z,10Z,13Z,16Z,19Z)/22:6(4Z,7Z,10Z,13Z,16Z,19Z)) (SMP30196); Cardiolipin Biosynthesis CL(22:6(4Z,7Z,10Z,13Z,16Z,19Z)/18:2(9Z,12Z)/18:1(11Z)/16:1(9Z)) (SMP30197); Cardiolipin Biosynthesis CL(22:6(4Z,7Z,10Z,13Z,16Z,19Z)/18:2(9Z,12Z)/18:1(11Z)/18:1(11Z)) (SMP30198); Cardiolipin Biosynthesis CL(22:6(4Z,7Z,10Z,13Z,16Z,19Z)/18:2(9Z,12Z)/18:1(11Z)/18:1(9Z)) (SMP30199); Cardiolipin Biosynthesis CL(22:6(4Z,7Z,10Z,13Z,16Z,19Z)/18:2(9Z,12Z)/18:1(9Z)/16:1(9Z)) (SMP30200); Cardiolipin Biosynthesis CL(22:6(4Z,7Z,10Z,13Z,16Z,19Z)/18:2(9Z,12Z)/18:1(9Z)/18:1(11Z)) (SMP30201); Cardiolipin Biosynthesis CL(22:6(4Z,7Z,10Z,13Z,16Z,19Z)/18:2(9Z,12Z)/18:1(9Z)/18:1(9Z)) (SMP30202); Cardiolipin Biosynthesis CL(22:6(4Z,7Z,10Z,13Z,16Z,19Z)/18:2(9Z,12Z)/18:2(9Z,12Z)/16:1(9Z)) (SMP30203); Cardiolipin Biosynthesis CL(22:6(4Z,7Z,10Z,13Z,16Z,19Z)/18:2(9Z,12Z)/18:2(9Z,12Z)/18:1(11Z)) (SMP30204); Cardiolipin Biosynthesis CL(22:6(4Z,7Z,10Z,13Z,16Z,19Z)/18:2(9Z,12Z)/18:2(9Z,12Z)/18:1(9Z)) (SMP30205); Cardiolipin Biosynthesis CL(22:6(4Z,7Z,10Z,13Z,16Z,19Z)/18:2(9Z,12Z)/18:2(9Z,12Z)/18:2(9Z,12Z)) (SMP30206); Cardiolipin Biosynthesis CL(22:6(4Z,7Z,10Z,13Z,16Z,19Z)/18:2(9Z,12Z)/22:6(4Z,7Z,10Z,13Z,16Z,19Z)/18:2(9Z,12Z)) (SMP30207); Cardiolipin Biosynthesis CL(22:6(4Z,7Z,10Z,13Z,16Z,19Z)/18:2(9Z,12Z)/22:6(4Z,7Z,10Z,13Z,16Z,19Z)/20:4(5Z,8Z,11Z,14Z)) (SMP30208); Cardiolipin Biosynthesis CL(22:6(4Z,7Z,10Z,13Z,16Z,19Z)/18:2(9Z,12Z)/22:6(4Z,7Z,10Z,13Z,16Z,19Z)/22:5(4Z,7Z,10Z,13Z,16Z)) (SMP30209); Cardiolipin Biosynthesis CL(22:6(4Z,7Z,10Z,13Z,16Z,19Z)/18:2(9Z,12Z)/22:6(4Z,7Z,10Z,13Z,16Z,19Z)/22:5(7Z,10Z,13Z,16Z,19Z)) (SMP30210); Cardiolipin Biosynthesis CL(22:6(4Z,7Z,10Z,13Z,16Z,19Z)/18:2(9Z,12Z)/22:6(4Z,7Z,10Z,13Z,16Z,19Z)/22:6(4Z,7Z,10Z,13Z,16Z,19Z)) (SMP30211); Cardiolipin Biosynthesis CL(22:6(4Z,7Z,10Z,13Z,16Z,19Z)/20:2(11Z,14Z)/18:2(9Z,12Z)/18:2(9Z,12Z)) (SMP30212); Cardiolipin Biosynthesis CL(22:6(4Z,7Z,10Z,13Z,16Z,19Z)/20:3(5Z,8Z,11Z)/18:2(9Z,12Z)/18:1(11Z)) (SMP30213); Cardiolipin Biosynthesis CL(22:6(4Z,7Z,10Z,13Z,16Z,19Z)/20:3(5Z,8Z,11Z)/18:2(9Z,12Z)/18:1(9Z)) (SMP30214); Cardiolipin Biosynthesis CL(22:6(4Z,7Z,10Z,13Z,16Z,19Z)/20:3(5Z,8Z,11Z)/18:2(9Z,12Z)/18:2(9Z,12Z)) (SMP30215); Cardiolipin Biosynthesis CL(22:6(4Z,7Z,10Z,13Z,16Z,19Z)/20:3(8Z,11Z,14Z)/18:2(9Z,12Z)/18:1(11Z)) (SMP30216); Cardiolipin Biosynthesis CL(22:6(4Z,7Z,10Z,13Z,16Z,19Z)/20:3(8Z,11Z,14Z)/18:2(9Z,12Z)/18:1(9Z)) (SMP30217); Cardiolipin Biosynthesis CL(22:6(4Z,7Z,10Z,13Z,16Z,19Z)/20:3(8Z,11Z,14Z)/18:2(9Z,12Z)/18:2(9Z,12Z)) (SMP30218); Cardiolipin Biosynthesis CL(22:6(4Z,7Z,10Z,13Z,16Z,19Z)/20:4(5Z,8Z,11Z,14Z)/18:3(6Z,9Z,12Z)/18:2(9Z,12Z)) (SMP30219); Cardiolipin Biosynthesis CL(22:6(4Z,7Z,10Z,13Z,16Z,19Z)/20:4(5Z,8Z,11Z,14Z)/18:3(9Z,12Z,15Z)/18:2(9Z,12Z)) (SMP30220); Cardiolipin Biosynthesis CL(22:6(4Z,7Z,10Z,13Z,16Z,19Z)/20:4(5Z,8Z,11Z,14Z)/22:6(4Z,7Z,10Z,13Z,16Z,19Z)/20:4(5Z,8Z,11Z,14Z)) (SMP30221); Cardiolipin Biosynthesis CL(22:6(4Z,7Z,10Z,13Z,16Z,19Z)/20:4(5Z,8Z,11Z,14Z)/22:6(4Z,7Z,10Z,13Z,16Z,19Z)/22:5(4Z,7Z,10Z,13Z,16Z)) (SMP30222); Cardiolipin Biosynthesis CL(22:6(4Z,7Z,10Z,13Z,16Z,19Z)/20:4(5Z,8Z,11Z,14Z)/22:6(4Z,7Z,10Z,13Z,16Z,19Z)/22:5(7Z,10Z,13Z,16Z,19Z)) (SMP30223); Cardiolipin Biosynthesis CL(22:6(4Z,7Z,10Z,13Z,16Z,19Z)/20:4(5Z,8Z,11Z,14Z)/22:6(4Z,7Z,10Z,13Z,16Z,19Z)/22:6(4Z,7Z,10Z,13Z,16Z,19Z)) (SMP30224); Cardiolipin Biosynthesis CL(22:6(4Z,7Z,10Z,13Z,16Z,19Z)/20:4(8Z,11Z,14Z,17Z)/18:3(6Z,9Z,12Z)/18:2(9Z,12Z)) (SMP30225); Cardiolipin Biosynthesis CL(22:6(4Z,7Z,10Z,13Z,16Z,19Z)/20:4(8Z,11Z,14Z,17Z)/18:3(9Z,12Z,15Z)/18:2(9Z,12Z)) (SMP30226); Cardiolipin Biosynthesis CL(22:6(4Z,7Z,10Z,13Z,16Z,19Z)/22:5(4Z,7Z,10Z,13Z,16Z)/22:6(4Z,7Z,10Z,13Z,16Z,19Z)/22:5(4Z,7Z,10Z,13Z,16Z)) (SMP30227); Cardiolipin Biosynthesis CL(22:6(4Z,7Z,10Z,13Z,16Z,19Z)/22:5(4Z,7Z,10Z,13Z,16Z)/22:6(4Z,7Z,10Z,13Z,16Z,19Z)/22:5(7Z,10Z,13Z,16Z,19Z)) (SMP30228); Cardiolipin Biosynthesis CL(22:6(4Z,7Z,10Z,13Z,16Z,19Z)/22:5(4Z,7Z,10Z,13Z,16Z)/22:6(4Z,7Z,10Z,13Z,16Z,19Z)/22:6(4Z,7Z,10Z,13Z,16Z,19Z)) (SMP30229); Cardiolipin Biosynthesis CL(22:6(4Z,7Z,10Z,13Z,16Z,19Z)/22:5(7Z,10Z,13Z,16Z,19Z)/22:6(4Z,7Z,10Z,13Z,16Z,19Z)/22:5(7Z,10Z,13Z,16Z,19Z)) (SMP30230); Cardiolipin Biosynthesis CL(22:6(4Z,7Z,10Z,13Z,16Z,19Z)/22:5(7Z,10Z,13Z,16Z,19Z)/22:6(4Z,7Z,10Z,13Z,16Z,19Z)/22:6(4Z,7Z,10Z,13Z,16Z,19Z)) (SMP30231); Cardiolipin Biosynthesis CL(22:6(4Z,7Z,10Z,13Z,16Z,19Z)/22:6(4Z,7Z,10Z,13Z,16Z,19Z)/18:2(9Z,12Z)/18:2(9Z,12Z)) (SMP30232); Cardiolipin Biosynthesis CL(22:6(4Z,7Z,10Z,13Z,16Z,19Z)/22:6(4Z,7Z,10Z,13Z,16Z,19Z)/22:6(4Z,7Z,10Z,13Z,16Z,19Z)/22:6(4Z,7Z,10Z,13Z,16Z,19Z)) (SMP30233); Cardiolipin Biosynthesis CL(a-13:0/18:2(9Z,11Z)/18:2(9Z,11Z)/18:2(9Z,11Z)) (SMP43322); Cardiolipin Biosynthesis CL(a-13:0/18:2(9Z,11Z)/18:2(9Z,11Z)/a-13:0) (SMP43323); Cardiolipin Biosynthesis CL(a-13:0/18:2(9Z,11Z)/18:2(9Z,11Z)/a-15:0) (SMP43324); Cardiolipin Biosynthesis CL(a-13:0/18:2(9Z,11Z)/18:2(9Z,11Z)/a-17:0) (SMP43325); Cardiolipin Biosynthesis CL(a-13:0/18:2(9Z,11Z)/18:2(9Z,11Z)/a-21:0) (SMP43326); Cardiolipin Biosynthesis CL(a-13:0/18:2(9Z,11Z)/18:2(9Z,11Z)/a-25:0) (SMP43327); Cardiolipin Biosynthesis CL(a-13:0/18:2(9Z,11Z)/18:2(9Z,11Z)/i-12:0) (SMP43328); Cardiolipin Biosynthesis CL(a-13:0/18:2(9Z,11Z)/18:2(9Z,11Z)/i-13:0) (SMP43329); Cardiolipin Biosynthesis CL(a-13:0/18:2(9Z,11Z)/18:2(9Z,11Z)/i-14:0) (SMP43330); Cardiolipin Biosynthesis CL(a-13:0/18:2(9Z,11Z)/18:2(9Z,11Z)/i-15:0) (SMP43331); Cardiolipin Biosynthesis CL(a-13:0/18:2(9Z,11Z)/18:2(9Z,11Z)/i-16:0) (SMP43332); Cardiolipin Biosynthesis CL(a-13:0/18:2(9Z,11Z)/18:2(9Z,11Z)/i-17:0) (SMP43333); Cardiolipin Biosynthesis CL(a-13:0/18:2(9Z,11Z)/18:2(9Z,11Z)/i-18:0) (SMP43334); Cardiolipin Biosynthesis CL(a-13:0/18:2(9Z,11Z)/18:2(9Z,11Z)/i-19:0) (SMP43335); Cardiolipin Biosynthesis CL(a-13:0/18:2(9Z,11Z)/18:2(9Z,11Z)/i-20:0) (SMP43336); Cardiolipin Biosynthesis CL(a-13:0/18:2(9Z,11Z)/18:2(9Z,11Z)/i-21:0) (SMP43337); Cardiolipin Biosynthesis CL(a-13:0/18:2(9Z,11Z)/18:2(9Z,11Z)/i-22:0) (SMP43338); Cardiolipin Biosynthesis CL(a-13:0/18:2(9Z,11Z)/18:2(9Z,11Z)/i-24:0) (SMP43339); Cardiolipin Biosynthesis CL(a-13:0/18:2(9Z,11Z)/a-13:0/18:2(9Z,11Z)) (SMP43340); Cardiolipin Biosynthesis CL(a-13:0/18:2(9Z,11Z)/a-13:0/a-13:0) (SMP43341); Cardiolipin Biosynthesis CL(a-13:0/18:2(9Z,11Z)/a-13:0/a-15:0) (SMP43342); Cardiolipin Biosynthesis CL(a-13:0/18:2(9Z,11Z)/a-13:0/a-17:0) (SMP43343); Cardiolipin Biosynthesis CL(a-13:0/18:2(9Z,11Z)/a-13:0/a-21:0) (SMP43344); Cardiolipin Biosynthesis CL(a-13:0/18:2(9Z,11Z)/a-13:0/a-25:0) (SMP43345); Cardiolipin Biosynthesis CL(a-13:0/18:2(9Z,11Z)/a-13:0/i-12:0) (SMP43346); Cardiolipin Biosynthesis CL(a-13:0/18:2(9Z,11Z)/a-13:0/i-13:0) (SMP43347); Cardiolipin Biosynthesis CL(a-13:0/18:2(9Z,11Z)/a-13:0/i-14:0) (SMP43348); Cardiolipin Biosynthesis CL(a-13:0/18:2(9Z,11Z)/a-13:0/i-15:0) (SMP43349); Cardiolipin Biosynthesis CL(a-13:0/18:2(9Z,11Z)/a-13:0/i-16:0) (SMP43350); Cardiolipin Biosynthesis CL(a-13:0/18:2(9Z,11Z)/a-13:0/i-17:0) (SMP43351); Cardiolipin Biosynthesis CL(a-13:0/18:2(9Z,11Z)/a-13:0/i-18:0) (SMP43352); Cardiolipin Biosynthesis CL(a-13:0/18:2(9Z,11Z)/a-13:0/i-19:0) (SMP43353); Cardiolipin Biosynthesis CL(a-13:0/18:2(9Z,11Z)/a-13:0/i-20:0) (SMP43354); Cardiolipin Biosynthesis CL(a-13:0/18:2(9Z,11Z)/a-13:0/i-21:0) (SMP43355); Cardiolipin Biosynthesis CL(a-13:0/18:2(9Z,11Z)/a-13:0/i-22:0) (SMP43356); Cardiolipin Biosynthesis CL(a-13:0/18:2(9Z,11Z)/a-13:0/i-24:0) (SMP43357); Cardiolipin Biosynthesis CL(a-13:0/18:2(9Z,11Z)/a-15:0/18:2(9Z,11Z)) (SMP43358); Cardiolipin Biosynthesis CL(a-13:0/18:2(9Z,11Z)/a-15:0/a-13:0) (SMP43359); Cardiolipin Biosynthesis CL(a-13:0/18:2(9Z,11Z)/a-15:0/a-15:0) (SMP43360); Cardiolipin Biosynthesis CL(a-13:0/18:2(9Z,11Z)/a-15:0/a-17:0) (SMP43361); Cardiolipin Biosynthesis CL(a-13:0/18:2(9Z,11Z)/a-15:0/a-21:0) (SMP43362)